One subsystem of Generic genome-scale metabolic model of Homo sapiens (jyryu3161/troppo), a genome-scale metabolic model of Homo sapiens: 6 reactions and 6 genes.

1. HMR_3027
   L-carnitine [cytosol] + malonyl-carnitin [peroxisome] <-> L-carnitine [peroxisome] + malonyl-carnitin [cytosol]
   Evidence: PMID 14598172, 18406340, 6361812, 8132483, 1735445, 1988962, 2351134, 2355017, 7892212
   MetaNetX MNXR105420

2. HMR_3028, EC 2.3.1.21
   CoA + malonyl-carnitin <-> L-carnitine + malonyl-CoA  (peroxisome)
   Genes: CPT1A or CPT1C or CPT1B
   Evidence: PMID 1735445, 1988962, 2355017, 6361812, 7892212
   KEGG R01923; MetaNetX MNXR105343, MNXR107232

3. HMR_3029
   L-carnitine [cytosol] + O-acetylcarnitine [peroxisome] <-> L-carnitine [peroxisome] + O-acetylcarnitine [cytosol]
   Genes: CRAT
   Evidence: PMID 14598172, 1735445, 18406340, 1988962, 2351134, 2355017, 6361812, 7892212, 8132483
   MetaNetX MNXR96898

4. HMR_3030, EC 2.3.1.7
   CoA + O-acetylcarnitine <-> acetyl-CoA + L-carnitine  (peroxisome)
   Genes: CRAT
   Evidence: PMID 2351134, 12562770, 14598172, 2351134, 6361812, 8132483
   KEGG R02396; MetaNetX MNXR96926

5. HMR_3035
   L-carnitine [cytosol] + O-propanoylcarnitine [peroxisome] <-> L-carnitine [peroxisome] + O-propanoylcarnitine [cytosol]
   Genes: SLC25A20 or SLC25A29
   MetaNetX MNXR96897

6. HMR_3037, EC 2.3.1.137
   CoA + O-propanoylcarnitine <-> L-carnitine + propanoyl-CoA  (peroxisome)
   Genes: CRAT
   Evidence: PMID 2351134, 12562770
   MetaNetX MNXR124918

Genes: CPT1A, CPT1C, CPT1B, CRAT, SLC25A20, SLC25A29

Subsystem: Carnitine shuttle (peroxisomal)